One subsystem of iPfal19, curated P. falciparum 3D7 (maureencarey/paradigm), a genome-scale metabolic model of Plasmodium falciparum 3D7: 5 reactions and 4 genes.
The model file names no subsystems; reactions are grouped by the subsystem or pathway that their identifiers have in BiGG, VMH, KEGG or MetaCyc, so a group may be only a fragment of its pathway.

1. glutamine-fructose-6-phosphate transaminase (isomerizing), EC 2.6.1.16
   D-Fructose 6-phosphate + L-Glutamine -> D-Glucosamine 6-phosphate + L-Glutamate  (cytosol)
   Genes: GFPT

2. UDP-N-acetylglucosamine diphosphorylase, EC 2.7.7.23
   N-Acetyl-D-glucosamine 1-phosphate + H+ + UTP -> Diphosphate + UDP-N-acetyl-D-glucosamine  (cytosol)
   Genes: PF3D7_1343600

3. GDP-mannose 4,6-dehydratase, EC 4.2.1.47
   GDP-D-mannose -> GDP-4-dehydro-6-deoxy-D-mannose + H2O  (cytosol)
   Genes: GMD

4. inositol-phosphate phosphatase, EC 3.1.3.25
   H2O + 1D-myo-Inositol 1-phosphate -> Myo-Inositol + Phosphate  (cytosol)

5. UTP-glucose-1-phosphate uridylyltransferase (irreversible), EC 2.7.7.9, 2.7.7.64
   D-Glucose 1-phosphate + H+ + UTP -> Diphosphate + UDPglucose  (cytosol)
   Genes: PF3D7_1343600 or PF3D7_0517500

Genes: GFPT, PF3D7_1343600, GMD, PF3D7_0517500

Subsystem: Cell Envelope Biosynthesis